Histidine metabolism in Streptococcus dysgalactiae subsp equisimilis AC 2713
Subsystem of AGORA2 Streptococcus dysgalactiae subsp equisimilis AC 2713, a genome-scale metabolic model of Streptococcus dysgalactiae subsp equisimilis AC 2713, version 2.01. It holds 7 reactions and 11 genes.

1. Histidase, EC 4.3.1.3
   L-histidine => Ammonium + Urocanate  (cytosol)
   Genes: WP_015058122.1 or SDSE_RS20680
   MetaNetX MNXR83116

2. Urocanase, EC 4.2.1.49
   Water + Urocanate => 4-Imidazolone-5-propanoate  (cytosol)
   Genes: SDSE_RS20650 or WP_015058119.1
   KEGG R02914; MetaNetX MNXR105150

3. Imidazolonepropionase, EC 3.5.2.7
   4-Imidazolone-5-propanoate + Water => N-Formimidoyl-L-glutamate + proton  (cytosol)
   Genes: SDSE_RS20645 or hutI [WP_003058723.1]
   Rhea 23663; KEGG R02288; MetaNetX MNXR100896

4. formimidoylglutamase, EC 3.5.3.8
   N-Formimidoyl-L-glutamate + Water + proton => Formamide + L-glutamate  (cytosol)
   Genes: SDSE_RS20685 or SDSE_RS10890
   MetaNetX MNXR33152

5. Glutamate Formimidoyltransferase, EC 2.1.2.5, 4.3.1.4
   N-Formimidoyl-L-glutamate + proton + 5,6,7,8-Tetrahydrofolate => 5-Formiminotetrahydrofolate + L-glutamate  (cytosol)
   Rhea 15100; KEGG R02287; MetaNetX MNXR100281

6. Histidine Decarboxylase, EC 4.1.1.22, 4.1.1.28
   proton + L-histidine => Carbon dioxide + Histamine  (cytosol)
   Genes: SDSE_RS13685 or WP_003054226.1
   Rhea 20843; KEGG R01167; MetaNetX MNXR100581

7. N-Formyl-L-aspartate amidohydrolase
   Water + N-Formyl-L-aspartate <=> L-aspartate + Formate  (cytosol)
   Genes: SDSE_RS19595

Genes: SDSE_RS20685, SDSE_RS10890, WP_015058122.1, SDSE_RS20680, SDSE_RS13685, WP_003054226.1, SDSE_RS20645, hutI, SDSE_RS19595, SDSE_RS20650, WP_015058119.1